Cardiolipin Biosynthesis CL(8:0/15:0/i-24:0/i-24:0) (SMP0311108)

Organism: Mus musculus
Category: Metabolite Pathway / Metabolic

Description
Cardiolipin (CL) is an important component of the inner mitochondrial membrane where it constitutes about 20% of the total lipid composition. It is essential for the optimal function of numerous enzymes that are involved in mitochondrial energy metabolism (Wikipedia). Cardiolipin biosynthesis occurs mainly in the mitochondria, but there also exists an alternative synthesis route for CDP-diacylglycerol that takes place in the endoplasmic reticulum. This second route may supplement this pathway. All membrane-localized enzymes are coloured dark green in the image. First, dihydroxyacetone phosphate (or glycerone phosphate) from glycolysis is used by the cytosolic enzyme glycerol-3-phosphate dehydrogenase [NAD(+)] to synthesize sn-glycerol 3-phosphate. Second, the mitochondrial outer membrane enzyme glycerol-3-phosphate acyltransferase esterifies an acyl-group to the sn-1 position of sn-glycerol 3-phosphate to form 1-acyl-sn-glycerol 3-phosphate (lysophosphatidic acid or LPA). Third, the enzyme 1-acyl-sn-glycerol-3-phosphate acyltransferase converts LPA into phosphatidic acid (PA or 1,2-diacyl-sn-glycerol 3-phosphate) by esterifying an acyl-group to the sn-2 position of the glycerol backbone. PA is then transferred to the inner mitochondrial membrane to continue cardiolipin synthesis. Fourth, magnesium-dependent phosphatidate cytidylyltransferase catalyzes the conversion of PA into CDP-diacylglycerol. Fifth, CDP-diacylglycerol--glycerol-3-phosphate 3-phosphatidyltransferase synthesizes phosphatidylglycerophosphate (PGP). Sixth, phosphatidylglycerophosphatase and protein-tyrosine phosphatase dephosphorylates PGP to form phosphatidylglycerol (PG). Last, cardiolipin synthase catalyzes the synthesis of cardiolipin by transferring a phosphatidyl group from a second CDP-diacylglycerol to PG. It requires a divalent metal cation cofactor.

References
PMID 3027100, PMID 3755721, PMID 3015943, PMID 1721057, PMID 16682971, PMID 16141072